Pathway: Histidine metabolism - Jeongeupia sp. USM3
KEGG pathway jeu00340
Organism: Jeongeupia sp. USM3 (Prokaryotes > Bacteria > Betaproteobacteria > Jeongeupia)
Projected from a reference pathway through KEGG orthologs, so not all of it need apply to this organism.
Only part of this genome's gene assignments is listed here.
Class: Metabolism > Amino acid metabolism

Histidine biosynthesis, PRPP => histidine (module M00026, complete in this genome)
1) 5-Phospho-alpha-D-ribose 1-diphosphate <=> 1-(5-Phospho-D-ribosyl)-ATP. 1-(5-Phospho-D-ribosyl)-ATP + Diphosphate <=> ATP + 5-Phospho-alpha-D-ribose 1-diphosphate (R01071, EC 2.4.2.17). Catalysed by ATP phosphoribosyltransferase: BJP62_12930.
2) 1-(5-Phospho-D-ribosyl)-ATP => Phosphoribosyl-AMP. 1-(5-Phospho-D-ribosyl)-ATP + H2O <=> Phosphoribosyl-AMP + Diphosphate (R04035, EC 3.6.1.31). Catalysed by phosphoribosyl-ATP pyrophosphohydrolase: BJP62_12825.
3) Phosphoribosyl-AMP => 5-(5-Phospho-D-ribosylaminoformimino)-1-(5-phosphoribosyl)-imidazole-4-carboxamide. Phosphoribosyl-AMP + H2O <=> 5-(5-Phospho-D-ribosylaminoformimino)-1-(5-phosphoribosyl)-imidazole-4-carboxamide (R04037, EC 3.5.4.19). Catalysed by phosphoribosyl-AMP cyclohydrolase: hisI (BJP62_12820).
4) 5-(5-Phospho-D-ribosylaminoformimino)-1-(5-phosphoribosyl)-imidazole-4-carboxamide <=> N-(5'-Phospho-D-1'-ribulosylformimino)-5-amino-1-(5''-phospho-D-ribosyl)-4-imidazolecarboxamide (R04640, EC 5.3.1.16). Catalysed by phosphoribosylformimino-5-aminoimidazole carboxamide ribotide isomerase: BJP62_12810.
5) N-(5'-Phospho-D-1'-ribulosylformimino)-5-amino-1-(5''-phospho-D-ribosyl)-4-imidazolecarboxamide => D-erythro-1-(Imidazol-4-yl)glycerol 3-phosphate. N-(5'-Phospho-D-1'-ribulosylformimino)-5-amino-1-(5''-phospho-D-ribosyl)-4-imidazolecarboxamide + L-Glutamine <=> D-erythro-1-(Imidazol-4-yl)glycerol 3-phosphate + 1-(5'-Phosphoribosyl)-5-amino-4-imidazolecarboxamide + L-Glutamate (R04558, EC 4.3.2.10). Catalysed by imidazole glycerol-phosphate synthase subunit HisF: BJP62_12815; imidazole glycerol-phosphate synthase subunit HisH: BJP62_12805.
6) D-erythro-1-(Imidazol-4-yl)glycerol 3-phosphate => 3-(Imidazol-4-yl)-2-oxopropyl phosphate. D-erythro-1-(Imidazol-4-yl)glycerol 3-phosphate <=> 3-(Imidazol-4-yl)-2-oxopropyl phosphate + H2O (R03457, EC 4.2.1.19). Catalysed by imidazoleglycerol-phosphate dehydratase: BJP62_12800.
7) 3-(Imidazol-4-yl)-2-oxopropyl phosphate <=> L-Histidinol phosphate. L-Histidinol phosphate + 2-Oxoglutarate <=> 3-(Imidazol-4-yl)-2-oxopropyl phosphate + L-Glutamate (R03243, EC 2.6.1.9). Catalysed by histidinol-phosphate aminotransferase: BJP62_00170, BJP62_06840.
8) L-Histidinol phosphate => L-Histidinol. L-Histidinol phosphate + H2O <=> L-Histidinol + Orthophosphate (R03013, EC 3.1.3.15). Catalysed by histidinol-phosphatase: BJP62_03295.
9) L-Histidinol => L-Histidinal. L-Histidinol + NAD+ <=> L-Histidinal + NADH + H+ (R03012, EC 1.1.1.23). Catalysed by histidinol dehydrogenase: BJP62_12920.
10) L-Histidinal => L-Histidine. L-Histidinal + H2O + NAD+ <=> L-Histidine + NADH + H+ (R01163, EC 1.1.1.23). Catalysed by histidinol dehydrogenase: BJP62_12920.

Further reactions
- L-Histidine => Urocanate. L-Histidine <=> Urocanate + Ammonia (R01168, EC 4.3.1.3). Catalysed by histidine ammonia-lyase: BJP62_13945.
- L-Glutamate + L-Cysteine => gamma-L-Glutamyl-L-cysteine. ATP + L-Glutamate + L-Cysteine <=> ADP + Orthophosphate + gamma-L-Glutamyl-L-cysteine (R00894, EC 6.3.2.2). Catalysed by glutamate---cysteine ligase: BJP62_09700.
- L-Histidine => Hercynine. L-Histidine + 3 S-Adenosyl-L-methionine + H+ <=> Hercynine + 3 S-Adenosyl-L-homocysteine (R01169, EC 2.1.1.44). Catalysed by L-histidine Nalpha-methyltransferase: BJP62_03855.

Modules complete in this genome
- Histidine biosynthesis, PRPP => histidine (M00026)
